camalexin biosynthesis in Hyphomicrobium nitrativorans
Subsystem of Hyphomicrobium-nitrativorans (paromita98/RECONSTRUCTION-OF-GENOME-SCALE-METABOLIC-MODEL), a genome-scale metabolic model of Hyphomicrobium nitrativorans. It holds 23 reactions.

reaction | equation | compartment | EC | gene rule | PMID
rxn04894_c0: S-(2,2-dichloro-1-hydroxy)ethyl-glutathione 2,2-dichloroacetaldehyde-lyase (glutathione-forming) | S-(2,2-Dichloro-1-hydroxy)ethyl glutathione → GSH + 2,2-Dichloroacetaldehyde | cytosol | 2.5.1.18 | - | -
rxn04809_c0: (1R)-hydroxy-(2R)-glutathionyl-1,2-dihydronaphthalene glutathione-lyase (epoxide-forming) | GSH + (1R,2S)-Naphthalene epoxide ⇌ (1R)-Hydroxy-(2R)-glutathionyl-1,2-dihydronaphthalene | cytosol | 2.5.1.18 | - | -
rxn04810_c0: (1R)-glutathionyl-(2R)-hydroxy-1,2-dihydronaphthalene glutathione-lyase (epoxide-forming) | GSH + (1S,2R)-Naphthalene epoxide ⇌ (1R)-Glutathionyl-(2R)-hydroxy-1,2-dihydronaphthalene | cytosol | 2.5.1.18 | - | -
rxn04811_c0: (1S)-hydroxy-(2S)-glutathionyl-1,2-dihydronaphthalene glutathione-lyase (epoxide-forming) | GSH + (1S,2R)-Naphthalene epoxide ⇌ (1S)-Hydroxy-(2S)-glutathionyl-1,2-dihydronaphthalene | cytosol | 2.5.1.18 | - | -
rxn04830_c0: 1-nitro-7-hydroxy-8-glutathionyl-7,8-dihydronaphthalene glutathione-lyase (epoxide-forming) | GSH + 1-Nitronaphthalene-7,8-oxide ⇌ 1-Nitro-7-hydroxy-8-glutathionyl-7,8-dihydronaphthalene | cytosol | 2.5.1.18 | - | -
rxn04831_c0: 1-nitro-7-glutathionyl-8-hydroxy-7,8-dihydronaphthalene glutathione-lyase (epoxide-forming) | GSH + 1-Nitronaphthalene-7,8-oxide ⇌ 1-Nitro-7-glutathionyl-8-hydroxy-7,8-dihydronaphthalene | cytosol | 2.5.1.18 | - | -
rxn04832_c0: 1-nitro-5-hydroxy-6-glutathionyl-5,6-dihydronaphthalene glutathione-lyase (epoxide-forming) | GSH + 1-Nitronaphthalene-5,6-oxide ⇌ 1-Nitro-5-hydroxy-6-glutathionyl-5,6-dihydronaphthalene | cytosol | 2.5.1.18 | - | -
rxn04833_c0: 1-nitro-5-glutathionyl-6-hydroxy-5,6-dihydronaphthalene glutathione-lyase (epoxide-forming) | GSH + 1-Nitronaphthalene-5,6-oxide ⇌ 1-Nitro-5-glutathionyl-6-hydroxy-5,6-dihydronaphthalene | cytosol | 2.5.1.18 | - | -
rxn04872_c0: 3,4-dihydro-3-hydroxy-4-S-glutathionyl bromobenzene glutathione-lyase (epoxide-forming) | GSH + Bromobenzene-3,4-oxide ⇌ 3,4-Dihydro-3-hydroxy-4-S-glutathionyl bromobenzene | cytosol | 2.5.1.18 | - | -
rxn04873_c0: 2,3-dihydro-2-S-glutathionyl-3-hydroxy bromobenzene glutathione-lyase (epoxide-forming) | GSH + Bromobenzene-2,3-oxide ⇌ 2,3-Dihydro-2-S-glutathionyl-3-hydroxy bromobenzene | cytosol | 2.5.1.18 | - | -
rxn04886_c0: 4,5-dihydro-4-hydroxy-5-S-glutathionyl-benzo[a]pyrene glutathione-lyase (epoxide-forming) | GSH + Benzo[a]pyrene-4,5-oxide ⇌ 4,5-Dihydro-4-hydroxy-5-S-glutathionyl-benzo[a]pyrene | cytosol | 2.5.1.18 | - | -
rxn04887_c0: 7,8-dihydro-7-hydroxy-8-S-glutathionyl-benzo[a]pyrene hydrolase | GSH + Benzo[a]pyrene-7,8-diol ⇌ H2O + 7,8-Dihydro-7-hydroxy-8-S-glutathionyl-benzo[a]pyrene | cytosol | 2.5.1.18 | - | -
rxn15652_c0: 7,8-dihydro-7-hydroxy-8-S-glutathionyl-benzo[a]pyrene hydrolase | GSH + Benzo[a]pyrene-cis-7,8-dihydrodiol ⇌ H2O + 7,8-Dihydro-7-hydroxy-8-S-glutathionyl-benzo[a]pyrene | cytosol | 2.5.1.18 | - | -
rxn04895_c0: 1,1-dichloroethylene-epoxide:glutathione S-(chloroepoxyethyl)transferase [2-(S-glutathionyl)acetyl-chloride-forming] | GSH + 2,2-Dichlorooxirane ⇌ H+ + Cl- + 2-(S-Glutathionyl)acetyl chloride | cytosol | 2.5.1.18 | - | -
rxn04896_c0: chloroacetyl-chloride:glutathione S-chloroacetyltransferase | GSH + Chloroacetyl chloride ⇌ H+ + Cl- + S-(2-Chloroacetyl)glutathione | cytosol | 2.5.1.18 | - | -
rxn04903_c0: trichloroethene:glutathione S-(1,2-dichlorovinyl)transferase | GSH + TCE ⇌ H+ + Cl- + DCVG | cytosol | 2.5.1.18 | - | -
rxn07181_c0: 2-(S-glutathionyl)acetyl-chloride:glutathione 2-(S-glutathionyl)acetyltransferase | GSH + 2-(S-Glutathionyl)acetyl chloride ⇌ H+ + Cl- + 2-(S-Glutathionyl)acetyl glutathione | cytosol | 2.5.1.18 | - | -
rxn04916_c0: 1,2-dibromoethane:glutathione ethylenetransferase (episulfonium-forming) | GSH + 1,2-Dibromoethane ⇌ H+ + 2 HBr + Glutathione episulfonium ion | cytosol | 2.5.1.18 | - | -
rxn04919_c0: 2-bromoacetaldehyde:glutathione S-(formylmethyl)transferase | GSH + 2-Bromoacetaldehyde ⇌ H+ + HBr + S-(Formylmethyl)glutathione | cytosol | 2.5.1.18 | - | -
rxn06401_c0: RX:glutathione R-transferase | GSH + RX ⇌ H+ + HX + R-S-Glutathione | cytosol | 2.5.1.18 | - | -
rxn12154_c0: R-nitrile:glutathione R-transferase | GSH + R-CN ⇌ H+ + HCN + R-S-Glutathione | cytosol | 2.5.1.18 | - | -
rxn11808_c0: 4-glutathionyl cyclophosphamide hydrolase | GSH + Aldophosphamide → H2O + 4-Glutathionyl cyclophosphamide | cytosol | 2.5.1.18 | - | -
rxn16246_c0: glutathione-S-transferase | GSH + 2,3-Epoxyaflatoxin B1 ⇌ Aflatoxin B1exo-8,9-epoxide-GSH | cytosol | 2.5.1.18 | - | -